Model Exported from COBRA Toolbox (emilpaulitz/PCM): lipid remodeling, cold stress (part 3 of 3)
Organism: an organism or community that the file does not name
304 reactions and 2 genes.

207. phytyl ester synthase (PES_pg56_EXP_1), EC 2.3.1.-
   [FA0705] CoA 16:2(7Z,10Z) [(7Z,10Z)-Hexadecadienoyl-CoA] [chloroplastMembrane] + [GL0201] DG(18:2(9Z,12Z)_18:3(9Z,12Z,15Z)) [chloroplastMembrane] => CoA [chloroplast] + [GL0301] TG(16:2(7Z,10Z)_18:2(9Z,12Z)_18:3(9Z,12Z,15Z)) [plastoglobuli]
   Genes: ATAre_1_1G50270

208. phytyl ester synthase (PES_pg56_EXP_2), EC 2.3.1.-
   [FA0705] CoA 16:2(7Z,10Z) [(7Z,10Z)-Hexadecadienoyl-CoA] [chloroplastMembrane] + [GL0201] DG(18:2(9Z,12Z)_18:3(9Z,12Z,15Z)) [chloroplastMembrane] => CoA [chloroplast] + [GL0301] TG(16:2(7Z,10Z)_18:2(9Z,12Z)_18:3(9Z,12Z,15Z)) [plastoglobuli]
   Genes: ATAre_1_3G35650

209. phytyl ester synthase (PES_pg57_EXP_1), EC 2.3.1.-
   [FA0705] CoA 16:2(7Z,10Z) [(7Z,10Z)-Hexadecadienoyl-CoA] [chloroplastMembrane] + [GL0201] DG(18:3(9Z,12Z,15Z)/18:3(9Z,12Z,15Z)) [chloroplastMembrane] => CoA [chloroplast] + [GL0301] TG(16:2(7Z,10Z)_18:3(9Z,12Z,15Z)_18:3(9Z,12Z,15Z)) [plastoglobuli]
   Genes: ATAre_1_1G50270

210. phytyl ester synthase (PES_pg57_EXP_2), EC 2.3.1.-
   [FA0705] CoA 16:2(7Z,10Z) [(7Z,10Z)-Hexadecadienoyl-CoA] [chloroplastMembrane] + [GL0201] DG(18:3(9Z,12Z,15Z)/18:3(9Z,12Z,15Z)) [chloroplastMembrane] => CoA [chloroplast] + [GL0301] TG(16:2(7Z,10Z)_18:3(9Z,12Z,15Z)_18:3(9Z,12Z,15Z)) [plastoglobuli]
   Genes: ATAre_1_3G35650

211. phytyl ester synthase (PES_pg58_EXP_1), EC 2.3.1.-
   [FA0705] CoA 16:3(7Z,10Z,13Z) [(7Z,10Z,13Z)-Hexadecatrienoyl-CoA] [chloroplastMembrane] + [GL0201] DG(16:0/16:0) [chloroplastMembrane] => CoA [chloroplast] + [GL0301] TG(16:0/16:0/16:3(7Z,10Z,13Z)) [plastoglobuli]
   Genes: ATAre_1_1G50270

212. phytyl ester synthase (PES_pg58_EXP_2), EC 2.3.1.-
   [FA0705] CoA 16:3(7Z,10Z,13Z) [(7Z,10Z,13Z)-Hexadecatrienoyl-CoA] [chloroplastMembrane] + [GL0201] DG(16:0/16:0) [chloroplastMembrane] => CoA [chloroplast] + [GL0301] TG(16:0/16:0/16:3(7Z,10Z,13Z)) [plastoglobuli]
   Genes: ATAre_1_3G35650

213. phytyl ester synthase (PES_pg59_EXP_1), EC 2.3.1.-
   [FA0705] CoA 16:3(7Z,10Z,13Z) [(7Z,10Z,13Z)-Hexadecatrienoyl-CoA] [chloroplastMembrane] + [GL0201] DG(16:1(7Z)_16:0) [chloroplastMembrane] => CoA [chloroplast] + [GL0301] TG(16:1(7Z)/16:0/16:3(7Z,10Z,13Z)) [plastoglobuli]
   Genes: ATAre_1_1G50270

214. phytyl ester synthase (PES_pg59_EXP_2), EC 2.3.1.-
   [FA0705] CoA 16:3(7Z,10Z,13Z) [(7Z,10Z,13Z)-Hexadecatrienoyl-CoA] [chloroplastMembrane] + [GL0201] DG(16:1(7Z)_16:0) [chloroplastMembrane] => CoA [chloroplast] + [GL0301] TG(16:1(7Z)/16:0/16:3(7Z,10Z,13Z)) [plastoglobuli]
   Genes: ATAre_1_3G35650

215. phytyl ester synthase (PES_pg5_EXP_1), EC 2.3.1.-
   [FA0706] 16:0-acp [Hexadecanoyl-[acyl-carrier-protein]] [chloroplast] + [GL0201] DG(16:2(7Z,10Z)/16:2(7Z,10Z)) [chloroplastMembrane] => holo-[acyl-carrier-protein] [chloroplast] + [GL0301] TG(16:2(7Z,10Z)/16:2(7Z,10Z)/16:0) [plastoglobuli]
   Genes: ATAre_1_1G50270

216. phytyl ester synthase (PES_pg5_EXP_2), EC 2.3.1.-
   [FA0706] 16:0-acp [Hexadecanoyl-[acyl-carrier-protein]] [chloroplast] + [GL0201] DG(16:2(7Z,10Z)/16:2(7Z,10Z)) [chloroplastMembrane] => holo-[acyl-carrier-protein] [chloroplast] + [GL0301] TG(16:2(7Z,10Z)/16:2(7Z,10Z)/16:0) [plastoglobuli]
   Genes: ATAre_1_3G35650

217. phytyl ester synthase (PES_pg60_EXP_1), EC 2.3.1.-
   [FA0705] CoA 16:3(7Z,10Z,13Z) [(7Z,10Z,13Z)-Hexadecatrienoyl-CoA] [chloroplastMembrane] + [GL0201] DG(16:1(7Z)/16:1(7Z)) [chloroplastMembrane] => CoA [chloroplast] + [GL0301] TG(16:1(7Z)/16:1(7Z)/16:3(7Z,10Z,13Z)) [plastoglobuli]
   Genes: ATAre_1_1G50270

218. phytyl ester synthase (PES_pg60_EXP_2), EC 2.3.1.-
   [FA0705] CoA 16:3(7Z,10Z,13Z) [(7Z,10Z,13Z)-Hexadecatrienoyl-CoA] [chloroplastMembrane] + [GL0201] DG(16:1(7Z)/16:1(7Z)) [chloroplastMembrane] => CoA [chloroplast] + [GL0301] TG(16:1(7Z)/16:1(7Z)/16:3(7Z,10Z,13Z)) [plastoglobuli]
   Genes: ATAre_1_3G35650

219. phytyl ester synthase (PES_pg61_EXP_1), EC 2.3.1.-
   [FA0705] CoA 16:3(7Z,10Z,13Z) [(7Z,10Z,13Z)-Hexadecatrienoyl-CoA] [chloroplastMembrane] + [GL0201] DG(16:1(7Z)_16:2(7Z,10Z)) [chloroplastMembrane] => CoA [chloroplast] + [GL0301] TG(16:1(7Z)_16:2(7Z,10Z)_16:3(7Z,10Z,13Z)) [plastoglobuli]
   Genes: ATAre_1_1G50270

220. phytyl ester synthase (PES_pg61_EXP_2), EC 2.3.1.-
   [FA0705] CoA 16:3(7Z,10Z,13Z) [(7Z,10Z,13Z)-Hexadecatrienoyl-CoA] [chloroplastMembrane] + [GL0201] DG(16:1(7Z)_16:2(7Z,10Z)) [chloroplastMembrane] => CoA [chloroplast] + [GL0301] TG(16:1(7Z)_16:2(7Z,10Z)_16:3(7Z,10Z,13Z)) [plastoglobuli]
   Genes: ATAre_1_3G35650

221. phytyl ester synthase (PES_pg62_EXP_1), EC 2.3.1.-
   [FA0705] CoA 16:3(7Z,10Z,13Z) [(7Z,10Z,13Z)-Hexadecatrienoyl-CoA] [chloroplastMembrane] + [GL0201] DG(16:2(7Z,10Z)/16:2(7Z,10Z)) [chloroplastMembrane] => CoA [chloroplast] + [GL0301] TG(16:2(7Z,10Z)_16:2(7Z,10Z)_16:3(7Z,10Z,13Z)) [plastoglobuli]
   Genes: ATAre_1_1G50270

222. phytyl ester synthase (PES_pg62_EXP_2), EC 2.3.1.-
   [FA0705] CoA 16:3(7Z,10Z,13Z) [(7Z,10Z,13Z)-Hexadecatrienoyl-CoA] [chloroplastMembrane] + [GL0201] DG(16:2(7Z,10Z)/16:2(7Z,10Z)) [chloroplastMembrane] => CoA [chloroplast] + [GL0301] TG(16:2(7Z,10Z)_16:2(7Z,10Z)_16:3(7Z,10Z,13Z)) [plastoglobuli]
   Genes: ATAre_1_3G35650

223. phytyl ester synthase (PES_pg63_EXP_1), EC 2.3.1.-
   [FA0705] CoA 16:3(7Z,10Z,13Z) [(7Z,10Z,13Z)-Hexadecatrienoyl-CoA] [chloroplastMembrane] + [GL0201] DG(16:2(7Z,10Z)/16:3(7Z,10Z,13Z)) [chloroplastMembrane] => CoA [chloroplast] + [GL0301] TG(16:2(7Z,10Z)/16:3(7Z,10Z,13Z)/16:3(7Z,10Z,13Z)) [plastoglobuli]
   Genes: ATAre_1_1G50270

224. phytyl ester synthase (PES_pg63_EXP_2), EC 2.3.1.-
   [FA0705] CoA 16:3(7Z,10Z,13Z) [(7Z,10Z,13Z)-Hexadecatrienoyl-CoA] [chloroplastMembrane] + [GL0201] DG(16:2(7Z,10Z)/16:3(7Z,10Z,13Z)) [chloroplastMembrane] => CoA [chloroplast] + [GL0301] TG(16:2(7Z,10Z)/16:3(7Z,10Z,13Z)/16:3(7Z,10Z,13Z)) [plastoglobuli]
   Genes: ATAre_1_3G35650

225. phytyl ester synthase (PES_pg64_EXP_1), EC 2.3.1.-
   [FA0705] CoA 16:3(7Z,10Z,13Z) [(7Z,10Z,13Z)-Hexadecatrienoyl-CoA] [chloroplastMembrane] + [GL0201] DG(18:1(9Z)/16:0), prokaryotic [chloroplastMembrane] => CoA [chloroplast] + [GL0301] TG(18:1(9Z)/16:0/16:3(7Z,10Z,13Z)) [plastoglobuli]
   Genes: ATAre_1_1G50270

226. phytyl ester synthase (PES_pg64_EXP_2), EC 2.3.1.-
   [FA0705] CoA 16:3(7Z,10Z,13Z) [(7Z,10Z,13Z)-Hexadecatrienoyl-CoA] [chloroplastMembrane] + [GL0201] DG(18:1(9Z)/16:0), prokaryotic [chloroplastMembrane] => CoA [chloroplast] + [GL0301] TG(18:1(9Z)/16:0/16:3(7Z,10Z,13Z)) [plastoglobuli]
   Genes: ATAre_1_3G35650

227. phytyl ester synthase (PES_pg65_EXP_1), EC 2.3.1.-
   [FA0705] CoA 16:3(7Z,10Z,13Z) [(7Z,10Z,13Z)-Hexadecatrienoyl-CoA] [chloroplastMembrane] + [GL0201] DG(18:1(9Z)/16:1(7Z)), prokaryotic [chloroplastMembrane] => CoA [chloroplast] + [GL0301] TG(18:1(9Z)/16:1(7Z)/16:3(7Z,10Z,13Z)) [plastoglobuli]
   Genes: ATAre_1_1G50270

228. phytyl ester synthase (PES_pg65_EXP_2), EC 2.3.1.-
   [FA0705] CoA 16:3(7Z,10Z,13Z) [(7Z,10Z,13Z)-Hexadecatrienoyl-CoA] [chloroplastMembrane] + [GL0201] DG(18:1(9Z)/16:1(7Z)), prokaryotic [chloroplastMembrane] => CoA [chloroplast] + [GL0301] TG(18:1(9Z)/16:1(7Z)/16:3(7Z,10Z,13Z)) [plastoglobuli]
   Genes: ATAre_1_3G35650

229. phytyl ester synthase (PES_pg66_EXP_1), EC 2.3.1.-
   [FA0705] CoA 16:3(7Z,10Z,13Z) [(7Z,10Z,13Z)-Hexadecatrienoyl-CoA] [chloroplastMembrane] + [GL0201] DG(16:0/18:3(9Z,12Z,15Z)), eukaryotic [chloroplastMembrane] => CoA [chloroplast] + [GL0301] TG(16:0_16:3(7Z,10Z,13Z)_18:3(9Z,12Z,15Z)) [plastoglobuli]
   Genes: ATAre_1_1G50270

230. phytyl ester synthase (PES_pg66_EXP_2), EC 2.3.1.-
   [FA0705] CoA 16:3(7Z,10Z,13Z) [(7Z,10Z,13Z)-Hexadecatrienoyl-CoA] [chloroplastMembrane] + [GL0201] DG(16:0/18:3(9Z,12Z,15Z)), eukaryotic [chloroplastMembrane] => CoA [chloroplast] + [GL0301] TG(16:0_16:3(7Z,10Z,13Z)_18:3(9Z,12Z,15Z)) [plastoglobuli]
   Genes: ATAre_1_3G35650

231. phytyl ester synthase (PES_pg67_EXP_1), EC 2.3.1.-
   [FA0705] CoA 16:3(7Z,10Z,13Z) [(7Z,10Z,13Z)-Hexadecatrienoyl-CoA] [chloroplastMembrane] + [GL0201] DG(18:1(9Z)/16:2(7Z,10Z)), prokaryotic [chloroplastMembrane] => CoA [chloroplast] + [GL0301] TG(16:2(7Z,10Z)_16:3(7Z,10Z,13Z)_18:1(9Z)) [plastoglobuli]
   Genes: ATAre_1_1G50270

232. phytyl ester synthase (PES_pg67_EXP_2), EC 2.3.1.-
   [FA0705] CoA 16:3(7Z,10Z,13Z) [(7Z,10Z,13Z)-Hexadecatrienoyl-CoA] [chloroplastMembrane] + [GL0201] DG(18:1(9Z)/16:2(7Z,10Z)), prokaryotic [chloroplastMembrane] => CoA [chloroplast] + [GL0301] TG(16:2(7Z,10Z)_16:3(7Z,10Z,13Z)_18:1(9Z)) [plastoglobuli]
   Genes: ATAre_1_3G35650

233. phytyl ester synthase (PES_pg68_EXP_1), EC 2.3.1.-
   [FA0705] CoA 16:3(7Z,10Z,13Z) [(7Z,10Z,13Z)-Hexadecatrienoyl-CoA] [chloroplastMembrane] + [GL0201] DG(18:2(9Z,12Z)/16:1(7Z)), prokaryotic [chloroplastMembrane] => CoA [chloroplast] + [GL0301] TG(16:1(7Z)_16:3(7Z,10Z,13Z)_18:2(9Z,12Z)) [plastoglobuli]
   Genes: ATAre_1_1G50270

234. phytyl ester synthase (PES_pg68_EXP_2), EC 2.3.1.-
   [FA0705] CoA 16:3(7Z,10Z,13Z) [(7Z,10Z,13Z)-Hexadecatrienoyl-CoA] [chloroplastMembrane] + [GL0201] DG(18:2(9Z,12Z)/16:1(7Z)), prokaryotic [chloroplastMembrane] => CoA [chloroplast] + [GL0301] TG(16:1(7Z)_16:3(7Z,10Z,13Z)_18:2(9Z,12Z)) [plastoglobuli]
   Genes: ATAre_1_3G35650

235. phytyl ester synthase (PES_pg69_EXP_1), EC 2.3.1.-
   [FA0705] CoA 16:3(7Z,10Z,13Z) [(7Z,10Z,13Z)-Hexadecatrienoyl-CoA] [chloroplastMembrane] + [GL0201] DG(18:2(9Z,12Z)/16:2(7Z,10Z)), prokaryotic [chloroplastMembrane] => CoA [chloroplast] + [GL0301] TG(16:2(7Z,10Z)_16:3(7Z,10Z,13Z)_18:2(9Z,12Z)) [plastoglobuli]
   Genes: ATAre_1_1G50270

236. phytyl ester synthase (PES_pg69_EXP_2), EC 2.3.1.-
   [FA0705] CoA 16:3(7Z,10Z,13Z) [(7Z,10Z,13Z)-Hexadecatrienoyl-CoA] [chloroplastMembrane] + [GL0201] DG(18:2(9Z,12Z)/16:2(7Z,10Z)), prokaryotic [chloroplastMembrane] => CoA [chloroplast] + [GL0301] TG(16:2(7Z,10Z)_16:3(7Z,10Z,13Z)_18:2(9Z,12Z)) [plastoglobuli]
   Genes: ATAre_1_3G35650

237. phytyl ester synthase (PES_pg6_EXP_1), EC 2.3.1.-
   [FA0706] 16:0-acp [Hexadecanoyl-[acyl-carrier-protein]] [chloroplast] + [GL0201] DG(16:2(7Z,10Z)/16:3(7Z,10Z,13Z)) [chloroplastMembrane] => holo-[acyl-carrier-protein] [chloroplast] + [GL0301] TG(16:2(7Z,10Z)/16:3(7Z,10Z,13Z)/16:0) [plastoglobuli]
   Genes: ATAre_1_1G50270

238. phytyl ester synthase (PES_pg6_EXP_2), EC 2.3.1.-
   [FA0706] 16:0-acp [Hexadecanoyl-[acyl-carrier-protein]] [chloroplast] + [GL0201] DG(16:2(7Z,10Z)/16:3(7Z,10Z,13Z)) [chloroplastMembrane] => holo-[acyl-carrier-protein] [chloroplast] + [GL0301] TG(16:2(7Z,10Z)/16:3(7Z,10Z,13Z)/16:0) [plastoglobuli]
   Genes: ATAre_1_3G35650

239. phytyl ester synthase (PES_pg70_EXP_1), EC 2.3.1.-
   [FA0705] CoA 16:3(7Z,10Z,13Z) [(7Z,10Z,13Z)-Hexadecatrienoyl-CoA] [chloroplastMembrane] + [GL0201] DG(18:2(9Z,12Z)/16:3(7Z,10Z,13Z)), prokaryotic [chloroplastMembrane] => CoA [chloroplast] + [GL0301] TG(18:2(9Z,12Z)/16:3(7Z,10Z,13Z)/16:3(7Z,10Z,13Z)) [plastoglobuli]
   Genes: ATAre_1_1G50270

240. phytyl ester synthase (PES_pg70_EXP_2), EC 2.3.1.-
   [FA0705] CoA 16:3(7Z,10Z,13Z) [(7Z,10Z,13Z)-Hexadecatrienoyl-CoA] [chloroplastMembrane] + [GL0201] DG(18:2(9Z,12Z)/16:3(7Z,10Z,13Z)), prokaryotic [chloroplastMembrane] => CoA [chloroplast] + [GL0301] TG(18:2(9Z,12Z)/16:3(7Z,10Z,13Z)/16:3(7Z,10Z,13Z)) [plastoglobuli]
   Genes: ATAre_1_3G35650

241. phytyl ester synthase (PES_pg71_EXP_1), EC 2.3.1.-
   [FA0705] CoA 16:3(7Z,10Z,13Z) [(7Z,10Z,13Z)-Hexadecatrienoyl-CoA] [chloroplastMembrane] + [GL0201] DG(18:3(9Z,12Z,15Z)/16:2(7Z,10Z)), prokaryotic [chloroplastMembrane] => CoA [chloroplast] + [GL0301] TG(16:2(7Z,10Z)_16:3(7Z,10Z,13Z)_18:3(9Z,12Z,15Z)) [plastoglobuli]
   Genes: ATAre_1_1G50270

242. phytyl ester synthase (PES_pg71_EXP_2), EC 2.3.1.-
   [FA0705] CoA 16:3(7Z,10Z,13Z) [(7Z,10Z,13Z)-Hexadecatrienoyl-CoA] [chloroplastMembrane] + [GL0201] DG(18:3(9Z,12Z,15Z)/16:2(7Z,10Z)), prokaryotic [chloroplastMembrane] => CoA [chloroplast] + [GL0301] TG(16:2(7Z,10Z)_16:3(7Z,10Z,13Z)_18:3(9Z,12Z,15Z)) [plastoglobuli]
   Genes: ATAre_1_3G35650

243. phytyl ester synthase (PES_pg72_EXP_1), EC 2.3.1.-
   [FA0705] CoA 16:3(7Z,10Z,13Z) [(7Z,10Z,13Z)-Hexadecatrienoyl-CoA] [chloroplastMembrane] + [GL0201] DG(18:3(9Z,12Z,15Z)/16:3(7Z,10Z,13Z)), prokaryotic [chloroplastMembrane] => CoA [chloroplast] + [GL0301] TG(18:3(9Z,12Z,15Z)/16:3(7Z,10Z,13Z)/16:3(7Z,10Z,13Z)) [plastoglobuli]
   Genes: ATAre_1_1G50270

244. phytyl ester synthase (PES_pg72_EXP_2), EC 2.3.1.-
   [FA0705] CoA 16:3(7Z,10Z,13Z) [(7Z,10Z,13Z)-Hexadecatrienoyl-CoA] [chloroplastMembrane] + [GL0201] DG(18:3(9Z,12Z,15Z)/16:3(7Z,10Z,13Z)), prokaryotic [chloroplastMembrane] => CoA [chloroplast] + [GL0301] TG(18:3(9Z,12Z,15Z)/16:3(7Z,10Z,13Z)/16:3(7Z,10Z,13Z)) [plastoglobuli]
   Genes: ATAre_1_3G35650

245. phytyl ester synthase (PES_pg73_EXP_1), EC 2.3.1.-
   [FA0705] CoA 16:3(7Z,10Z,13Z) [(7Z,10Z,13Z)-Hexadecatrienoyl-CoA] [chloroplastMembrane] + [GL0201] DG(18:1(9Z)_18:2(9Z,12Z)) [chloroplastMembrane] => CoA [chloroplast] + [GL0301] TG(16:3(7Z,10Z,13Z)_18:1(9Z)_18:2(9Z,12Z)) [plastoglobuli]
   Genes: ATAre_1_1G50270

246. phytyl ester synthase (PES_pg73_EXP_2), EC 2.3.1.-
   [FA0705] CoA 16:3(7Z,10Z,13Z) [(7Z,10Z,13Z)-Hexadecatrienoyl-CoA] [chloroplastMembrane] + [GL0201] DG(18:1(9Z)_18:2(9Z,12Z)) [chloroplastMembrane] => CoA [chloroplast] + [GL0301] TG(16:3(7Z,10Z,13Z)_18:1(9Z)_18:2(9Z,12Z)) [plastoglobuli]
   Genes: ATAre_1_3G35650

247. phytyl ester synthase (PES_pg74_EXP_1), EC 2.3.1.-
   [FA0705] CoA 16:3(7Z,10Z,13Z) [(7Z,10Z,13Z)-Hexadecatrienoyl-CoA] [chloroplastMembrane] + [GL0201] DG(18:2(9Z,12Z)/18:2(9Z,12Z)) [chloroplastMembrane] => CoA [chloroplast] + [GL0301] TG(16:3(7Z,10Z,13Z)_18:2(9Z,12Z)_18:2(9Z,12Z)) [plastoglobuli]
   Genes: ATAre_1_1G50270

248. phytyl ester synthase (PES_pg74_EXP_2), EC 2.3.1.-
   [FA0705] CoA 16:3(7Z,10Z,13Z) [(7Z,10Z,13Z)-Hexadecatrienoyl-CoA] [chloroplastMembrane] + [GL0201] DG(18:2(9Z,12Z)/18:2(9Z,12Z)) [chloroplastMembrane] => CoA [chloroplast] + [GL0301] TG(16:3(7Z,10Z,13Z)_18:2(9Z,12Z)_18:2(9Z,12Z)) [plastoglobuli]
   Genes: ATAre_1_3G35650

249. phytyl ester synthase (PES_pg75_EXP_1), EC 2.3.1.-
   [FA0705] CoA 16:3(7Z,10Z,13Z) [(7Z,10Z,13Z)-Hexadecatrienoyl-CoA] [chloroplastMembrane] + [GL0201] DG(18:2(9Z,12Z)_18:3(9Z,12Z,15Z)) [chloroplastMembrane] => CoA [chloroplast] + [GL0301] TG(16:3(7Z,10Z,13Z)_18:2(9Z,12Z)_18:3(9Z,12Z,15Z)) [plastoglobuli]
   Genes: ATAre_1_1G50270

250. phytyl ester synthase (PES_pg75_EXP_2), EC 2.3.1.-
   [FA0705] CoA 16:3(7Z,10Z,13Z) [(7Z,10Z,13Z)-Hexadecatrienoyl-CoA] [chloroplastMembrane] + [GL0201] DG(18:2(9Z,12Z)_18:3(9Z,12Z,15Z)) [chloroplastMembrane] => CoA [chloroplast] + [GL0301] TG(16:3(7Z,10Z,13Z)_18:2(9Z,12Z)_18:3(9Z,12Z,15Z)) [plastoglobuli]
   Genes: ATAre_1_3G35650

251. phytyl ester synthase (PES_pg76_EXP_1), EC 2.3.1.-
   [FA0705] CoA 16:3(7Z,10Z,13Z) [(7Z,10Z,13Z)-Hexadecatrienoyl-CoA] [chloroplastMembrane] + [GL0201] DG(18:3(9Z,12Z,15Z)/18:3(9Z,12Z,15Z)) [chloroplastMembrane] => CoA [chloroplast] + [GL0301] TG(16:3(7Z,10Z,13Z)_18:3(9Z,12Z,15Z)_18:3(9Z,12Z,15Z)) [plastoglobuli]
   Genes: ATAre_1_1G50270

252. phytyl ester synthase (PES_pg76_EXP_2), EC 2.3.1.-
   [FA0705] CoA 16:3(7Z,10Z,13Z) [(7Z,10Z,13Z)-Hexadecatrienoyl-CoA] [chloroplastMembrane] + [GL0201] DG(18:3(9Z,12Z,15Z)/18:3(9Z,12Z,15Z)) [chloroplastMembrane] => CoA [chloroplast] + [GL0301] TG(16:3(7Z,10Z,13Z)_18:3(9Z,12Z,15Z)_18:3(9Z,12Z,15Z)) [plastoglobuli]
   Genes: ATAre_1_3G35650

253. phytyl ester synthase (PES_pg77_EXP_1), EC 2.3.1.-
   [FA0706] 18:0-acp [Stearoyl-(acyl-carrier-protein)] [chloroplast] + [GL0201] DG(16:0/16:0) [chloroplastMembrane] => holo-[acyl-carrier-protein] [chloroplast] + [GL0301] TG(16:0/16:0/18:0) [plastoglobuli]
   Genes: ATAre_1_1G50270

254. phytyl ester synthase (PES_pg77_EXP_2), EC 2.3.1.-
   [FA0706] 18:0-acp [Stearoyl-(acyl-carrier-protein)] [chloroplast] + [GL0201] DG(16:0/16:0) [chloroplastMembrane] => holo-[acyl-carrier-protein] [chloroplast] + [GL0301] TG(16:0/16:0/18:0) [plastoglobuli]
   Genes: ATAre_1_3G35650

255. phytyl ester synthase (PES_pg78_EXP_1), EC 2.3.1.-
   [FA0706] 18:0-acp [Stearoyl-(acyl-carrier-protein)] [chloroplast] + [GL0201] DG(16:1(7Z)_16:0) [chloroplastMembrane] => holo-[acyl-carrier-protein] [chloroplast] + [GL0301] TG(16:1(7Z)/16:0/18:0) [plastoglobuli]
   Genes: ATAre_1_1G50270

256. phytyl ester synthase (PES_pg78_EXP_2), EC 2.3.1.-
   [FA0706] 18:0-acp [Stearoyl-(acyl-carrier-protein)] [chloroplast] + [GL0201] DG(16:1(7Z)_16:0) [chloroplastMembrane] => holo-[acyl-carrier-protein] [chloroplast] + [GL0301] TG(16:1(7Z)/16:0/18:0) [plastoglobuli]
   Genes: ATAre_1_3G35650

257. phytyl ester synthase (PES_pg79_EXP_1), EC 2.3.1.-
   [FA0706] 18:0-acp [Stearoyl-(acyl-carrier-protein)] [chloroplast] + [GL0201] DG(16:1(7Z)/16:1(7Z)) [chloroplastMembrane] => holo-[acyl-carrier-protein] [chloroplast] + [GL0301] TG(16:1(7Z)/16:1(7Z)/18:0) [plastoglobuli]
   Genes: ATAre_1_1G50270

258. phytyl ester synthase (PES_pg79_EXP_2), EC 2.3.1.-
   [FA0706] 18:0-acp [Stearoyl-(acyl-carrier-protein)] [chloroplast] + [GL0201] DG(16:1(7Z)/16:1(7Z)) [chloroplastMembrane] => holo-[acyl-carrier-protein] [chloroplast] + [GL0301] TG(16:1(7Z)/16:1(7Z)/18:0) [plastoglobuli]
   Genes: ATAre_1_3G35650

259. phytyl ester synthase (PES_pg7_EXP_1), EC 2.3.1.-
   [FA0706] 16:0-acp [Hexadecanoyl-[acyl-carrier-protein]] [chloroplast] + [GL0201] DG(18:1(9Z)/16:0), prokaryotic [chloroplastMembrane] => holo-[acyl-carrier-protein] [chloroplast] + [GL0301] TG(16:0_16:0_18:1(9Z)) [plastoglobuli]
   Genes: ATAre_1_1G50270

260. phytyl ester synthase (PES_pg7_EXP_2), EC 2.3.1.-
   [FA0706] 16:0-acp [Hexadecanoyl-[acyl-carrier-protein]] [chloroplast] + [GL0201] DG(18:1(9Z)/16:0), prokaryotic [chloroplastMembrane] => holo-[acyl-carrier-protein] [chloroplast] + [GL0301] TG(16:0_16:0_18:1(9Z)) [plastoglobuli]
   Genes: ATAre_1_3G35650

261. phytyl ester synthase (PES_pg80_EXP_1), EC 2.3.1.-
   [FA0706] 18:0-acp [Stearoyl-(acyl-carrier-protein)] [chloroplast] + [GL0201] DG(16:1(7Z)_16:2(7Z,10Z)) [chloroplastMembrane] => holo-[acyl-carrier-protein] [chloroplast] + [GL0301] TG(16:1(7Z)/16:2(7Z,10Z)/18:0) [plastoglobuli]
   Genes: ATAre_1_1G50270

262. phytyl ester synthase (PES_pg80_EXP_2), EC 2.3.1.-
   [FA0706] 18:0-acp [Stearoyl-(acyl-carrier-protein)] [chloroplast] + [GL0201] DG(16:1(7Z)_16:2(7Z,10Z)) [chloroplastMembrane] => holo-[acyl-carrier-protein] [chloroplast] + [GL0301] TG(16:1(7Z)/16:2(7Z,10Z)/18:0) [plastoglobuli]
   Genes: ATAre_1_3G35650

263. phytyl ester synthase (PES_pg81_EXP_1), EC 2.3.1.-
   [FA0706] 18:0-acp [Stearoyl-(acyl-carrier-protein)] [chloroplast] + [GL0201] DG(16:2(7Z,10Z)/16:2(7Z,10Z)) [chloroplastMembrane] => holo-[acyl-carrier-protein] [chloroplast] + [GL0301] TG(16:2(7Z,10Z)/16:2(7Z,10Z)/18:0) [plastoglobuli]
   Genes: ATAre_1_1G50270

264. phytyl ester synthase (PES_pg81_EXP_2), EC 2.3.1.-
   [FA0706] 18:0-acp [Stearoyl-(acyl-carrier-protein)] [chloroplast] + [GL0201] DG(16:2(7Z,10Z)/16:2(7Z,10Z)) [chloroplastMembrane] => holo-[acyl-carrier-protein] [chloroplast] + [GL0301] TG(16:2(7Z,10Z)/16:2(7Z,10Z)/18:0) [plastoglobuli]
   Genes: ATAre_1_3G35650

265. phytyl ester synthase (PES_pg82_EXP_1), EC 2.3.1.-
   [FA0706] 18:0-acp [Stearoyl-(acyl-carrier-protein)] [chloroplast] + [GL0201] DG(16:2(7Z,10Z)/16:3(7Z,10Z,13Z)) [chloroplastMembrane] => holo-[acyl-carrier-protein] [chloroplast] + [GL0301] TG(16:2(7Z,10Z)/16:3(7Z,10Z,13Z)/18:0) [plastoglobuli]
   Genes: ATAre_1_1G50270

266. phytyl ester synthase (PES_pg82_EXP_2), EC 2.3.1.-
   [FA0706] 18:0-acp [Stearoyl-(acyl-carrier-protein)] [chloroplast] + [GL0201] DG(16:2(7Z,10Z)/16:3(7Z,10Z,13Z)) [chloroplastMembrane] => holo-[acyl-carrier-protein] [chloroplast] + [GL0301] TG(16:2(7Z,10Z)/16:3(7Z,10Z,13Z)/18:0) [plastoglobuli]
   Genes: ATAre_1_3G35650

267. phytyl ester synthase (PES_pg83_EXP_1), EC 2.3.1.-
   [FA0706] 18:0-acp [Stearoyl-(acyl-carrier-protein)] [chloroplast] + [GL0201] DG(18:1(9Z)/16:0), prokaryotic [chloroplastMembrane] => holo-[acyl-carrier-protein] [chloroplast] + [GL0301] TG(18:1(9Z)/16:0/18:0) [plastoglobuli]
   Genes: ATAre_1_1G50270

268. phytyl ester synthase (PES_pg83_EXP_2), EC 2.3.1.-
   [FA0706] 18:0-acp [Stearoyl-(acyl-carrier-protein)] [chloroplast] + [GL0201] DG(18:1(9Z)/16:0), prokaryotic [chloroplastMembrane] => holo-[acyl-carrier-protein] [chloroplast] + [GL0301] TG(18:1(9Z)/16:0/18:0) [plastoglobuli]
   Genes: ATAre_1_3G35650

269. phytyl ester synthase (PES_pg84_EXP_1), EC 2.3.1.-
   [FA0706] 18:0-acp [Stearoyl-(acyl-carrier-protein)] [chloroplast] + [GL0201] DG(18:1(9Z)/16:1(7Z)), prokaryotic [chloroplastMembrane] => holo-[acyl-carrier-protein] [chloroplast] + [GL0301] TG(18:1(9Z)/16:1(7Z)/18:0) [plastoglobuli]
   Genes: ATAre_1_1G50270

270. phytyl ester synthase (PES_pg84_EXP_2), EC 2.3.1.-
   [FA0706] 18:0-acp [Stearoyl-(acyl-carrier-protein)] [chloroplast] + [GL0201] DG(18:1(9Z)/16:1(7Z)), prokaryotic [chloroplastMembrane] => holo-[acyl-carrier-protein] [chloroplast] + [GL0301] TG(18:1(9Z)/16:1(7Z)/18:0) [plastoglobuli]
   Genes: ATAre_1_3G35650

271. phytyl ester synthase (PES_pg85_EXP_1), EC 2.3.1.-
   [FA0706] 18:0-acp [Stearoyl-(acyl-carrier-protein)] [chloroplast] + [GL0201] DG(16:0/18:3(9Z,12Z,15Z)), eukaryotic [chloroplastMembrane] => holo-[acyl-carrier-protein] [chloroplast] + [GL0301] TG(16:0/18:3(9Z,12Z,15Z)/18:0) [plastoglobuli]
   Genes: ATAre_1_1G50270

272. phytyl ester synthase (PES_pg85_EXP_2), EC 2.3.1.-
   [FA0706] 18:0-acp [Stearoyl-(acyl-carrier-protein)] [chloroplast] + [GL0201] DG(16:0/18:3(9Z,12Z,15Z)), eukaryotic [chloroplastMembrane] => holo-[acyl-carrier-protein] [chloroplast] + [GL0301] TG(16:0/18:3(9Z,12Z,15Z)/18:0) [plastoglobuli]
   Genes: ATAre_1_3G35650

273. phytyl ester synthase (PES_pg86_EXP_1), EC 2.3.1.-
   [FA0706] 18:0-acp [Stearoyl-(acyl-carrier-protein)] [chloroplast] + [GL0201] DG(18:1(9Z)/16:2(7Z,10Z)), prokaryotic [chloroplastMembrane] => holo-[acyl-carrier-protein] [chloroplast] + [GL0301] TG(18:1(9Z)/16:2(7Z,10Z)/18:0) [plastoglobuli]
   Genes: ATAre_1_1G50270

274. phytyl ester synthase (PES_pg86_EXP_2), EC 2.3.1.-
   [FA0706] 18:0-acp [Stearoyl-(acyl-carrier-protein)] [chloroplast] + [GL0201] DG(18:1(9Z)/16:2(7Z,10Z)), prokaryotic [chloroplastMembrane] => holo-[acyl-carrier-protein] [chloroplast] + [GL0301] TG(18:1(9Z)/16:2(7Z,10Z)/18:0) [plastoglobuli]
   Genes: ATAre_1_3G35650

275. phytyl ester synthase (PES_pg87_EXP_1), EC 2.3.1.-
   [FA0706] 18:0-acp [Stearoyl-(acyl-carrier-protein)] [chloroplast] + [GL0201] DG(18:2(9Z,12Z)/16:1(7Z)), prokaryotic [chloroplastMembrane] => holo-[acyl-carrier-protein] [chloroplast] + [GL0301] TG(18:2(9Z,12Z)/16:1(7Z)/18:0) [plastoglobuli]
   Genes: ATAre_1_1G50270

276. phytyl ester synthase (PES_pg87_EXP_2), EC 2.3.1.-
   [FA0706] 18:0-acp [Stearoyl-(acyl-carrier-protein)] [chloroplast] + [GL0201] DG(18:2(9Z,12Z)/16:1(7Z)), prokaryotic [chloroplastMembrane] => holo-[acyl-carrier-protein] [chloroplast] + [GL0301] TG(18:2(9Z,12Z)/16:1(7Z)/18:0) [plastoglobuli]
   Genes: ATAre_1_3G35650

277. phytyl ester synthase (PES_pg88_EXP_1), EC 2.3.1.-
   [FA0706] 18:0-acp [Stearoyl-(acyl-carrier-protein)] [chloroplast] + [GL0201] DG(18:2(9Z,12Z)/16:2(7Z,10Z)), prokaryotic [chloroplastMembrane] => holo-[acyl-carrier-protein] [chloroplast] + [GL0301] TG(18:2(9Z,12Z)/16:2(7Z,10Z)/18:0) [plastoglobuli]
   Genes: ATAre_1_1G50270

278. phytyl ester synthase (PES_pg88_EXP_2), EC 2.3.1.-
   [FA0706] 18:0-acp [Stearoyl-(acyl-carrier-protein)] [chloroplast] + [GL0201] DG(18:2(9Z,12Z)/16:2(7Z,10Z)), prokaryotic [chloroplastMembrane] => holo-[acyl-carrier-protein] [chloroplast] + [GL0301] TG(18:2(9Z,12Z)/16:2(7Z,10Z)/18:0) [plastoglobuli]
   Genes: ATAre_1_3G35650

279. phytyl ester synthase (PES_pg89_EXP_1), EC 2.3.1.-
   [FA0706] 18:0-acp [Stearoyl-(acyl-carrier-protein)] [chloroplast] + [GL0201] DG(18:2(9Z,12Z)/16:3(7Z,10Z,13Z)), prokaryotic [chloroplastMembrane] => holo-[acyl-carrier-protein] [chloroplast] + [GL0301] TG(18:2(9Z,12Z)/16:3(7Z,10Z,13Z)/18:0) [plastoglobuli]
   Genes: ATAre_1_1G50270

280. phytyl ester synthase (PES_pg89_EXP_2), EC 2.3.1.-
   [FA0706] 18:0-acp [Stearoyl-(acyl-carrier-protein)] [chloroplast] + [GL0201] DG(18:2(9Z,12Z)/16:3(7Z,10Z,13Z)), prokaryotic [chloroplastMembrane] => holo-[acyl-carrier-protein] [chloroplast] + [GL0301] TG(18:2(9Z,12Z)/16:3(7Z,10Z,13Z)/18:0) [plastoglobuli]
   Genes: ATAre_1_3G35650

281. phytyl ester synthase (PES_pg8_EXP_1), EC 2.3.1.-
   [FA0706] 16:0-acp [Hexadecanoyl-[acyl-carrier-protein]] [chloroplast] + [GL0201] DG(18:1(9Z)/16:1(7Z)), prokaryotic [chloroplastMembrane] => holo-[acyl-carrier-protein] [chloroplast] + [GL0301] TG(16:0_16:1(7Z)_18:1(9Z)) [plastoglobuli]
   Genes: ATAre_1_1G50270

282. phytyl ester synthase (PES_pg8_EXP_2), EC 2.3.1.-
   [FA0706] 16:0-acp [Hexadecanoyl-[acyl-carrier-protein]] [chloroplast] + [GL0201] DG(18:1(9Z)/16:1(7Z)), prokaryotic [chloroplastMembrane] => holo-[acyl-carrier-protein] [chloroplast] + [GL0301] TG(16:0_16:1(7Z)_18:1(9Z)) [plastoglobuli]
   Genes: ATAre_1_3G35650

283. phytyl ester synthase (PES_pg90_EXP_1), EC 2.3.1.-
   [FA0706] 18:0-acp [Stearoyl-(acyl-carrier-protein)] [chloroplast] + [GL0201] DG(18:3(9Z,12Z,15Z)/16:2(7Z,10Z)), prokaryotic [chloroplastMembrane] => holo-[acyl-carrier-protein] [chloroplast] + [GL0301] TG(18:3(9Z,12Z,15Z)/16:2(7Z,10Z)/18:0) [plastoglobuli]
   Genes: ATAre_1_1G50270

284. phytyl ester synthase (PES_pg90_EXP_2), EC 2.3.1.-
   [FA0706] 18:0-acp [Stearoyl-(acyl-carrier-protein)] [chloroplast] + [GL0201] DG(18:3(9Z,12Z,15Z)/16:2(7Z,10Z)), prokaryotic [chloroplastMembrane] => holo-[acyl-carrier-protein] [chloroplast] + [GL0301] TG(18:3(9Z,12Z,15Z)/16:2(7Z,10Z)/18:0) [plastoglobuli]
   Genes: ATAre_1_3G35650

285. phytyl ester synthase (PES_pg91_EXP_1), EC 2.3.1.-
   [FA0706] 18:0-acp [Stearoyl-(acyl-carrier-protein)] [chloroplast] + [GL0201] DG(18:3(9Z,12Z,15Z)/16:3(7Z,10Z,13Z)), prokaryotic [chloroplastMembrane] => holo-[acyl-carrier-protein] [chloroplast] + [GL0301] TG(18:3(9Z,12Z,15Z)/16:3(7Z,10Z,13Z)/18:0) [plastoglobuli]
   Genes: ATAre_1_1G50270

286. phytyl ester synthase (PES_pg91_EXP_2), EC 2.3.1.-
   [FA0706] 18:0-acp [Stearoyl-(acyl-carrier-protein)] [chloroplast] + [GL0201] DG(18:3(9Z,12Z,15Z)/16:3(7Z,10Z,13Z)), prokaryotic [chloroplastMembrane] => holo-[acyl-carrier-protein] [chloroplast] + [GL0301] TG(18:3(9Z,12Z,15Z)/16:3(7Z,10Z,13Z)/18:0) [plastoglobuli]
   Genes: ATAre_1_3G35650

287. phytyl ester synthase (PES_pg92_EXP_1), EC 2.3.1.-
   [FA0706] 18:0-acp [Stearoyl-(acyl-carrier-protein)] [chloroplast] + [GL0201] DG(18:1(9Z)_18:2(9Z,12Z)) [chloroplastMembrane] => holo-[acyl-carrier-protein] [chloroplast] + [GL0301] TG(18:1(9Z)/18:2(9Z,12Z)/18:0) [plastoglobuli]
   Genes: ATAre_1_1G50270

288. phytyl ester synthase (PES_pg92_EXP_2), EC 2.3.1.-
   [FA0706] 18:0-acp [Stearoyl-(acyl-carrier-protein)] [chloroplast] + [GL0201] DG(18:1(9Z)_18:2(9Z,12Z)) [chloroplastMembrane] => holo-[acyl-carrier-protein] [chloroplast] + [GL0301] TG(18:1(9Z)/18:2(9Z,12Z)/18:0) [plastoglobuli]
   Genes: ATAre_1_3G35650

289. phytyl ester synthase (PES_pg93_EXP_1), EC 2.3.1.-
   [FA0706] 18:0-acp [Stearoyl-(acyl-carrier-protein)] [chloroplast] + [GL0201] DG(18:2(9Z,12Z)/18:2(9Z,12Z)) [chloroplastMembrane] => holo-[acyl-carrier-protein] [chloroplast] + [GL0301] TG(18:2(9Z,12Z)/18:2(9Z,12Z)/18:0) [plastoglobuli]
   Genes: ATAre_1_1G50270

290. phytyl ester synthase (PES_pg93_EXP_2), EC 2.3.1.-
   [FA0706] 18:0-acp [Stearoyl-(acyl-carrier-protein)] [chloroplast] + [GL0201] DG(18:2(9Z,12Z)/18:2(9Z,12Z)) [chloroplastMembrane] => holo-[acyl-carrier-protein] [chloroplast] + [GL0301] TG(18:2(9Z,12Z)/18:2(9Z,12Z)/18:0) [plastoglobuli]
   Genes: ATAre_1_3G35650

291. phytyl ester synthase (PES_pg94_EXP_1), EC 2.3.1.-
   [FA0706] 18:0-acp [Stearoyl-(acyl-carrier-protein)] [chloroplast] + [GL0201] DG(18:2(9Z,12Z)_18:3(9Z,12Z,15Z)) [chloroplastMembrane] => holo-[acyl-carrier-protein] [chloroplast] + [GL0301] TG(18:2(9Z,12Z)/18:3(9Z,12Z,15Z)/18:0) [plastoglobuli]
   Genes: ATAre_1_1G50270

292. phytyl ester synthase (PES_pg94_EXP_2), EC 2.3.1.-
   [FA0706] 18:0-acp [Stearoyl-(acyl-carrier-protein)] [chloroplast] + [GL0201] DG(18:2(9Z,12Z)_18:3(9Z,12Z,15Z)) [chloroplastMembrane] => holo-[acyl-carrier-protein] [chloroplast] + [GL0301] TG(18:2(9Z,12Z)/18:3(9Z,12Z,15Z)/18:0) [plastoglobuli]
   Genes: ATAre_1_3G35650

293. phytyl ester synthase (PES_pg95_EXP_1), EC 2.3.1.-
   [FA0706] 18:0-acp [Stearoyl-(acyl-carrier-protein)] [chloroplast] + [GL0201] DG(18:3(9Z,12Z,15Z)/18:3(9Z,12Z,15Z)) [chloroplastMembrane] => holo-[acyl-carrier-protein] [chloroplast] + [GL0301] TG(18:3(9Z,12Z,15Z)/18:3(9Z,12Z,15Z)/18:0) [plastoglobuli]
   Genes: ATAre_1_1G50270

294. phytyl ester synthase (PES_pg95_EXP_2), EC 2.3.1.-
   [FA0706] 18:0-acp [Stearoyl-(acyl-carrier-protein)] [chloroplast] + [GL0201] DG(18:3(9Z,12Z,15Z)/18:3(9Z,12Z,15Z)) [chloroplastMembrane] => holo-[acyl-carrier-protein] [chloroplast] + [GL0301] TG(18:3(9Z,12Z,15Z)/18:3(9Z,12Z,15Z)/18:0) [plastoglobuli]
   Genes: ATAre_1_3G35650

295. phytyl ester synthase (PES_pg96_EXP_1), EC 2.3.1.-
   [FA0706] 18:1(9Z)-acp [Oleoyl-(acyl-carrier-protein)] [chloroplast] + [GL0201] DG(16:0/16:0) [chloroplastMembrane] => holo-[acyl-carrier-protein] [chloroplast] + [GL0301] TG(16:0_16:0_18:1(9Z)) [plastoglobuli]
   Genes: ATAre_1_1G50270

296. phytyl ester synthase (PES_pg96_EXP_2), EC 2.3.1.-
   [FA0706] 18:1(9Z)-acp [Oleoyl-(acyl-carrier-protein)] [chloroplast] + [GL0201] DG(16:0/16:0) [chloroplastMembrane] => holo-[acyl-carrier-protein] [chloroplast] + [GL0301] TG(16:0_16:0_18:1(9Z)) [plastoglobuli]
   Genes: ATAre_1_3G35650

297. phytyl ester synthase (PES_pg97_EXP_1), EC 2.3.1.-
   [FA0706] 18:1(9Z)-acp [Oleoyl-(acyl-carrier-protein)] [chloroplast] + [GL0201] DG(16:1(7Z)_16:0) [chloroplastMembrane] => holo-[acyl-carrier-protein] [chloroplast] + [GL0301] TG(16:0_16:1(7Z)_18:1(9Z)) [plastoglobuli]
   Genes: ATAre_1_1G50270

298. phytyl ester synthase (PES_pg97_EXP_2), EC 2.3.1.-
   [FA0706] 18:1(9Z)-acp [Oleoyl-(acyl-carrier-protein)] [chloroplast] + [GL0201] DG(16:1(7Z)_16:0) [chloroplastMembrane] => holo-[acyl-carrier-protein] [chloroplast] + [GL0301] TG(16:0_16:1(7Z)_18:1(9Z)) [plastoglobuli]
   Genes: ATAre_1_3G35650

299. phytyl ester synthase (PES_pg98_EXP_1), EC 2.3.1.-
   [FA0706] 18:1(9Z)-acp [Oleoyl-(acyl-carrier-protein)] [chloroplast] + [GL0201] DG(16:1(7Z)/16:1(7Z)) [chloroplastMembrane] => holo-[acyl-carrier-protein] [chloroplast] + [GL0301] TG(16:1(7Z)_16:1(7Z)_18:1(9Z)) [plastoglobuli]
   Genes: ATAre_1_1G50270

300. phytyl ester synthase (PES_pg98_EXP_2), EC 2.3.1.-
   [FA0706] 18:1(9Z)-acp [Oleoyl-(acyl-carrier-protein)] [chloroplast] + [GL0201] DG(16:1(7Z)/16:1(7Z)) [chloroplastMembrane] => holo-[acyl-carrier-protein] [chloroplast] + [GL0301] TG(16:1(7Z)_16:1(7Z)_18:1(9Z)) [plastoglobuli]
   Genes: ATAre_1_3G35650

301. phytyl ester synthase (PES_pg99_EXP_1), EC 2.3.1.-
   [FA0706] 18:1(9Z)-acp [Oleoyl-(acyl-carrier-protein)] [chloroplast] + [GL0201] DG(16:1(7Z)_16:2(7Z,10Z)) [chloroplastMembrane] => holo-[acyl-carrier-protein] [chloroplast] + [GL0301] TG(16:1(7Z)_16:2(7Z,10Z)_18:1(9Z)) [plastoglobuli]
   Genes: ATAre_1_1G50270

302. phytyl ester synthase (PES_pg99_EXP_2), EC 2.3.1.-
   [FA0706] 18:1(9Z)-acp [Oleoyl-(acyl-carrier-protein)] [chloroplast] + [GL0201] DG(16:1(7Z)_16:2(7Z,10Z)) [chloroplastMembrane] => holo-[acyl-carrier-protein] [chloroplast] + [GL0301] TG(16:1(7Z)_16:2(7Z,10Z)_18:1(9Z)) [plastoglobuli]
   Genes: ATAre_1_3G35650

303. phytyl ester synthase (PES_pg9_EXP_1), EC 2.3.1.-
   [FA0706] 16:0-acp [Hexadecanoyl-[acyl-carrier-protein]] [chloroplast] + [GL0201] DG(16:0/18:3(9Z,12Z,15Z)), eukaryotic [chloroplastMembrane] => holo-[acyl-carrier-protein] [chloroplast] + [GL0301] TG(16:0_16:0_18:3(9Z,12Z,15Z)) [plastoglobuli]
   Genes: ATAre_1_1G50270

304. phytyl ester synthase (PES_pg9_EXP_2), EC 2.3.1.-
   [FA0706] 16:0-acp [Hexadecanoyl-[acyl-carrier-protein]] [chloroplast] + [GL0201] DG(16:0/18:3(9Z,12Z,15Z)), eukaryotic [chloroplastMembrane] => holo-[acyl-carrier-protein] [chloroplast] + [GL0301] TG(16:0_16:0_18:3(9Z,12Z,15Z)) [plastoglobuli]
   Genes: ATAre_1_3G35650